Pentose phosphate pathway in Streptococcus salivarius
Subsystem of 1304.0 (lanl/friendlyNets), a genome-scale metabolic model of Streptococcus salivarius. It holds 7 reactions and 7 genes.
The model file names no subsystems; reactions are grouped by the subsystem or pathway that their identifiers have in BiGG, VMH, KEGG or MetaCyc, so a group may be only a fragment of its pathway.

1. 2-Deoxy-D-ribose 1-phosphate 1,5-phosphomutase, EC 5.4.2.7
   deoxyribose-1-phosphate <-> deoxyribose-5-phosphate  (cytosol)
   Genes: WP_038675925.1

2. 2-deoxy-D-ribose-5-phosphate acetaldehyde-lyase (D-glyceraldehyde-3-phosphate-forming), EC 4.1.2.4
   deoxyribose-5-phosphate <-> Acetaldehyde + Glyceraldehyde3-phosphate  (cytosol)
   Genes: WP_014634599.1

3. Sedoheptulose-7-phosphate:D-glyceraldehyde-3-phosphate glycolaldehyde transferase, EC 2.2.1.1
   Sedoheptulose7-phosphate + Glyceraldehyde3-phosphate <-> ribose-5-phosphate + D-Xylulose5-phosphate  (cytosol)
   Genes: WP_038675476.1

4. D-ribose-5-phosphate aldose-ketose-isomerase, EC 5.3.1.6
   ribose-5-phosphate <-> D-Ribulose5-phosphate  (cytosol)
   Genes: WP_002884973.1

5. D-Ribulose-5-phosphate 3-epimerase, EC 5.1.3.1
   D-Ribulose5-phosphate <-> D-Xylulose5-phosphate  (cytosol)
   Genes: WP_002884311.1

6. ATP:D-ribose-5-phosphate diphosphotransferase, EC 2.7.6.1
   ATP + ribose-5-phosphate <-> AMP + H+ + PRPP  (cytosol)
   Genes: WP_002886286.1 or WP_002884482.1

7. D-Ribose 1,5-phosphomutase, EC 5.4.2.2, 5.4.2.7
   Ribose 1-phosphate <-> ribose-5-phosphate  (cytosol)
   Genes: WP_038675925.1